One subsystem of Gut microbiome atlas model msp_0934, a genome-scale metabolic model of Bacteroides salanitronis (metagenomic species pangenome msp_0934): 7 reactions.
The model file names no subsystems; reactions are grouped by the subsystem or pathway that their identifiers have in BiGG, VMH, KEGG or MetaCyc, so a group may be only a fragment of its pathway.

1. 3-Deoxy-D-manno-octulosonate-8-phosphate 8-phosphohydrolase, EC 3.1.3.45
   H2O + 3-Deoxy-D-manno-octulosonate8-phosphate -> Phosphate + H+ + KDO  (cytosol)

2. CTP:3-deoxy-D-manno-octulosonate cytidylyltransferase, EC 2.7.7.38
   CTP + KDO -> PPi + CMP-KDO  (cytosol)

3. UDP-3-O-(3-hydroxymyristoyl)glucosamine acyltransferase, EC 2.3.1.-
   UDP-3-O-(beta-hydroxymyristoyl)-D-glucosamine + HMA -> H+ + UDP-2,3-bis(3-hydroxytetradecanoyl)glucosamine + ACP  (cytosol)

4. UDP-2,3-bis(3-hydroxytetradecanoyl)glucosamine diphosphatase, EC 3.6.1.-
   H2O + UDP-2,3-bis(3-hydroxytetradecanoyl)glucosamine -> UMP + Lipid X  (cytosol)

5. UDP-2,3-bis(3-hydroxytetradecanoyl)-beta-D-glucosamine:2,3-bis-(3-, EC 2.4.1.182
   UDP-2,3-bis(3-hydroxytetradecanoyl)glucosamine + Lipid X <-> UDP + Lipid A disaccharide  (cytosol)

6. (R)-3-Hydroxytetradecanoly-[acyl-carrier-protein]:UDP-N-acetyl-, EC 2.3.1.129
   UDP-N-acetylglucosamine + HMA -> UDP-3-O-(beta-hydroxymyristoyl)-N-acetylglucosamine + ACP  (cytosol)

7. Endotoxin Synthesis (lauroyl transferase), EC 2.3.1.-
   kdo2-lipid iva + Dodecanoyl-ACP -> Lauroyl-KDO2-lipid IV(A) + ACP  (cytosol)

Subsystem: Lipopolysaccharide biosynthesis